# Cardiolipin Biosynthesis CL(18:2(9Z,11Z)/18:2(9Z,11Z)/20:4(5Z,8Z,11Z,14Z)/18:2(9Z,12Z)) (SMP0216552)

Organism: Homo sapiens
Category: Metabolite Pathway / Metabolic

## Summary
Cardiolipin (CL) is an important component of the inner mitochondrial membrane where it constitutes about 20% of the total lipid composition. It is essential for the optimal function of numerous enzymes that are involved in mitochondrial energy metabolism (Wikipedia). Cardiolipin biosynthesis occurs mainly in the mitochondria, but there also exists an alternative synthesis route for CDP-diacylglycerol that takes place in the endoplasmic reticulum. This second route may supplement this pathway. All membrane-localized enzymes are coloured dark green in the image. First, dihydroxyacetone phosphate (or glycerone phosphate) from glycolysis is used by the cytosolic enzyme glycerol-3-phosphate dehydrogenase [NAD(+)] to synthesize sn-glycerol 3-phosphate. Second, the mitochondrial outer membrane enzyme glycerol-3-phosphate acyltransferase esterifies an acyl-group to the sn-1 position of sn-glycerol 3-phosphate to form 1-acyl-sn-glycerol 3-phosphate (lysophosphatidic acid or LPA). Third, the enzyme 1-acyl-sn-glycerol-3-phosphate acyltransferase converts LPA into phosphatidic acid (PA or 1,2-diacyl-sn-glycerol 3-phosphate) by esterifying an acyl-group to the sn-2 position of the glycerol backbone. PA is then transferred to the inner mitochondrial membrane to continue cardiolipin synthesis. Fourth, magnesium-dependent phosphatidate cytidylyltransferase catalyzes the conversion of PA into CDP-diacylglycerol. Fifth, CDP-diacylglycerol--glycerol-3-phosphate 3-phosphatidyltransferase synthesizes phosphatidylglycerophosphate (PGP). Sixth, phosphatidylglycerophosphatase and protein-tyrosine phosphatase dephosphorylates PGP to form phosphatidylglycerol (PG). Last, cardiolipin synthase catalyzes the synthesis of cardiolipin by transferring a phosphatidyl group from a second CDP-diacylglycerol to PG. It requires a divalent metal cation cofactor.

## Reactions among these elements
1. Dihydroxyacetone phosphate + NADH => Glycerol 3-phosphate + NAD; catalyst: Glycerol-3-phosphate dehydrogenase [NAD(+)], cytoplasmic (GPD1)

## Proteins
Glycerol-3-phosphate dehydrogenase [NAD(+)], cytoplasmic (GPD1, P21695); 1-Acyl-sn-glycerol-3-phosphate acyltransferase epsilon (AGPAT5, Q9NUQ2); Phosphatidate cytidylyltransferase 2 (CDS2, O95674); CDP-diacylglycerol--glycerol-3-phosphate 3-phosphatidyltransferase, mitochondrial (PGS1, Q32NB8); Phosphatidylglycerophosphatase and protein-tyrosine phosphatase 1 (PTPMT1, Q8WUK0); Cardiolipin synthase (CRLS1, Q9UJA2); Glycerol-3-phosphate acyltransferase

## Genes in the diagram
GPAM

## Metabolites
(9Z,11Z)-Octadecadienoyl-CoA; CDP-DG(18:2(9Z,11Z)/18:2(9Z,11Z)); CDP-DG(20:4(5Z,8Z,11Z,14Z)/18:2(9Z,12Z)); Coenzyme A; Cytidine monophosphate; Cytidine triphosphate; Dihydroxyacetone phosphate; Glycerol 3-phosphate; Hydrogen Ion; NAD; NADH; PG(16:0/16:0); Phosphate; Pyrophosphate; Water

## References
PMID 16678169, PMID 21173190, PMID 22409430, PMID 18238778, PMID 24549054, PMID 7772607, PMID 14702039, PMID 17974005